Metabolic pathways - Candidatus Thioglobus autotrophicus (part 4 of 5)
KEGG pathway tho01100
Organism: Candidatus Thioglobus autotrophicus (Prokaryotes > Bacteria > other Gammaproteobacteria > Thioglobus)
Projected from a reference pathway through KEGG orthologs, so not all of it need apply to this organism.

[Adenine ribonucleotide degradation, AMP => Urate (module M00958, partly present)]
Step 2: IMP <=> Inosine. IMP + H2O <=> Inosine + Orthophosphate (R01126, EC 3.1.3.5, 3.1.3.-). Catalysed by 5'-nucleotidase: SP60_07025; 5'/3'-nucleotidase: surE (SP60_02590); GMP/IMP 5'-nucleotidase: SP60_04640.
Step 3: From the substrate of step 1: AMP <=> Adenosine. AMP + H2O <=> Adenosine + Orthophosphate (R00183, EC 3.1.3.5). Catalysed by 5'-nucleotidase: SP60_07025; 5'/3'-nucleotidase: surE.
Step 4: Adenosine <=> Inosine. Adenosine + H2O <=> Inosine + Ammonia (R01560, EC 3.5.4.4). Catalysed by purine-nucleoside/S-methyl-5'-thioadenosine phosphorylase / adenosine deaminase: SP60_01345.
Step 5: Inosine <=> Hypoxanthine. Inosine + Orthophosphate <=> Hypoxanthine + alpha-D-Ribose 1-phosphate (R01863, EC 2.4.2.1). Catalysed by purine-nucleoside/S-methyl-5'-thioadenosine phosphorylase / adenosine deaminase: SP60_01345; purine/pyrimidine-nucleoside phosphorylase: SP60_05475.
Step 6: Hypoxanthine <=> Xanthine. Reaction R01768 or R01769. No gene is listed for this step.
Step 7: Xanthine <=> Urate. Reaction R02103 or R02107. No gene is listed for this step.

[Tyrosine biosynthesis, chorismate => HPP => tyrosine (module M00025, partly present)]
Step 1: Chorismate <=> Prephenate (R01715, EC 5.4.99.5). Catalysed by chorismate mutase / prephenate dehydratase: SP60_07265.
Step 2: Prephenate <=> 3-(4-Hydroxyphenyl)pyruvate. Prephenate + NAD+ <=> 3-(4-Hydroxyphenyl)pyruvate + CO2 + NADH + H+ (R01728, EC 1.3.1.12). Catalysed by prephenate dehydrogenase: SP60_07275.
Step 3: 3-(4-Hydroxyphenyl)pyruvate <=> L-Tyrosine. L-Tyrosine + 2-Oxoglutarate <=> 3-(4-Hydroxyphenyl)pyruvate + L-Glutamate (R00734, EC 2.6.1.1, 2.6.1.9). Catalysed by aspartate aminotransferase: SP60_00675; histidinol-phosphate aminotransferase: SP60_03060, SP60_07270.

[C10-C20 isoprenoid biosynthesis, bacteria (module M00364, partly present)]
Step 1: Dimethylallyl diphosphate + Isopentenyl diphosphate <=> Geranyl diphosphate. Dimethylallyl diphosphate + Isopentenyl diphosphate <=> Diphosphate + Geranyl diphosphate (R01658, EC 2.5.1.1). Catalysed by geranylgeranyl diphosphate synthase, type II: SP60_00265.
Step 2: Geranyl diphosphate + Isopentenyl diphosphate <=> trans,trans-Farnesyl diphosphate. Geranyl diphosphate + Isopentenyl diphosphate <=> Diphosphate + trans,trans-Farnesyl diphosphate (R02003, EC 2.5.1.10). Catalysed by geranylgeranyl diphosphate synthase, type II: SP60_00265.
Step 3: trans,trans-Farnesyl diphosphate + Isopentenyl diphosphate <=> Geranylgeranyl diphosphate. trans,trans-Farnesyl diphosphate + Isopentenyl diphosphate <=> Diphosphate + Geranylgeranyl diphosphate (R02061, EC 2.5.1.29). Catalysed by geranylgeranyl diphosphate synthase, type II: SP60_00265.

[C1-unit interconversion, prokaryotes (module M00140, partly present)]
Step 1: Tetrahydrofolate <=> 5,10-Methylenetetrahydrofolate. Reaction R00945 (glyA), as in step 6 of module M00532.
Step 2: 5,10-Methylenetetrahydrofolate <=> 5,10-Methenyltetrahydrofolate. 5,10-Methylenetetrahydrofolate + NADP+ <=> 5,10-Methenyltetrahydrofolate + NADPH (R01220, EC 1.5.1.5). Catalysed by methylenetetrahydrofolate dehydrogenase (NADP+) / methenyltetrahydrofolate cyclohydrolase: SP60_01710.
Step 3: 5,10-Methenyltetrahydrofolate <=> 10-Formyltetrahydrofolate. 5,10-Methenyltetrahydrofolate + H2O <=> 10-Formyltetrahydrofolate + H+ (R01655, EC 3.5.4.9). Catalysed by methylenetetrahydrofolate dehydrogenase (NADP+) / methenyltetrahydrofolate cyclohydrolase: SP60_01710.
Step 4: 10-Formyltetrahydrofolate <=> Tetrahydrofolate. Reaction R00943. No gene is listed for this step.

[Denitrification, nitrate => nitrogen (module M00529, partly present)]
Step 1: Nitrate <=> Nitrite. Nitrite + Acceptor + H2O <=> Nitrate + Reduced acceptor (R00798, EC 1.7.99.-). Catalysed by nitrate reductase / nitrite oxidoreductase, alpha subunit: narZ (SP60_06775); nitrate reductase / nitrite oxidoreductase, beta subunit: narH (SP60_06780); nitrate reductase gamma subunit: narI (SP60_06790); nitrate reductase (cytochrome): SP60_06890; nitrate reductase (cytochrome), electron transfer subunit: SP60_06895.
- Alternative to step 1: Nitrate <=> Nitrite. 2 Ferrocytochrome + Nitrate <=> 2 Ferricytochrome + Nitrite + H2O (R03071, EC 1.9.6.1). Catalysed by nitrate reductase (cytochrome): SP60_06890.
Step 2: Nitrite <=> Nitric oxide. Reaction R00783 or R00785. No gene is listed for this step.
Step 3: Nitric oxide <=> Nitrous oxide. 2 Nitric oxide + 2 Ferrocytochrome c + 2 H+ <=> Nitrous oxide + 2 Ferricytochrome c + H2O (R00294, EC 1.7.2.5). Catalysed by nitric oxide reductase subunit C: SP60_04195; nitric oxide reductase subunit B: SP60_04200.
Step 4: Nitrous oxide <=> Nitrogen. Reaction R02804. No gene is listed for this step.

[Isoleucine biosynthesis, pyruvate => 2-oxobutanoate (module M00535, partly present)]
Step 1: Pyruvate <=> (R)-2-Methylmalate. Reaction R07399. No gene is listed for this step.
Step 2: (R)-2-Methylmalate <=> 2-Methylmaleate. (R)-2-Methylmalate <=> 2-Methylmaleate + H2O (R03896, EC 4.2.1.35). Catalysed by 3-isopropylmalate/(R)-2-methylmalate dehydratase large subunit: SP60_01135; 3-isopropylmalate/(R)-2-methylmalate dehydratase small subunit: SP60_01140.
Step 3: 2-Methylmaleate <=> D-erythro-3-Methylmalate. 2-Methylmaleate + H2O <=> D-erythro-3-Methylmalate (R03898, EC 4.2.1.35). Catalysed by 3-isopropylmalate/(R)-2-methylmalate dehydratase large subunit: SP60_01135; 3-isopropylmalate/(R)-2-methylmalate dehydratase small subunit: SP60_01140.
Step 4: D-erythro-3-Methylmalate <=> 2-Oxobutanoate. 2-Oxobutanoate + CO2 + NADH + H+ <=> D-erythro-3-Methylmalate + NAD+ (R00994, EC 1.1.1.85). Catalysed by 3-isopropylmalate dehydrogenase: SP60_04660.

[Thiamine salvage pathway, HMP/HET => TMP (module M00899, partly present)]
Step 1: 5-(2-Hydroxyethyl)-4-methylthiazole <=> 4-Methyl-5-(2-phosphooxyethyl)thiazole. Reaction R04448. No gene is listed for this step.
Step 2: New starting compound: 4-Amino-5-hydroxymethyl-2-methylpyrimidine <=> 4-Amino-2-methyl-5-(phosphooxymethyl)pyrimidine. ATP + 4-Amino-5-hydroxymethyl-2-methylpyrimidine <=> ADP + 4-Amino-2-methyl-5-(phosphooxymethyl)pyrimidine (R03471, EC 2.7.1.49). Catalysed by hydroxymethylpyrimidine/phosphomethylpyrimidine kinase: SP60_03065.
Step 3: 4-Amino-2-methyl-5-(phosphooxymethyl)pyrimidine <=> 4-Amino-5-hydroxymethyl-2-methylpyrimidine diphosphate. Reaction R04509 (SP60_03065), as in step 7 of module M00895.
Step 4: 4-Amino-5-hydroxymethyl-2-methylpyrimidine diphosphate + 4-Methyl-5-(2-phosphooxyethyl)thiazole <=> Thiamin monophosphate. 4-Amino-5-hydroxymethyl-2-methylpyrimidine diphosphate + 4-Methyl-5-(2-phosphooxyethyl)thiazole <=> Diphosphate + Thiamin monophosphate (R03223, EC 2.5.1.3). Catalysed by thiamine-phosphate pyrophosphorylase: SP60_04560.

[GDP-D-Rha4N biosynthesis, Fru-6P => GDP-D-Rha4N (module M01006, partly present)]
Step 1: D-Fructose 6-phosphate <=> D-Mannose 6-phosphate. Reaction R00772. No gene is listed for this step.
Step 2: D-Mannose 6-phosphate <=> D-Mannose 1-phosphate (R01818, EC 5.4.2.8). Catalysed by phosphomannomutase / phosphoglucomutase: SP60_00450.
Step 3: D-Mannose 1-phosphate <=> GDP-mannose. GTP + D-Mannose 1-phosphate <=> Diphosphate + GDP-mannose (R00885, EC 2.7.7.13). Catalysed by mannose-1-phosphate guanylyltransferase: cpsB (SP60_02505).
Step 4: GDP-mannose <=> GDP-4-dehydro-6-deoxy-D-mannose. Reaction R00888. No gene is listed for this step.
Step 5: GDP-4-dehydro-6-deoxy-D-mannose <=> GDP-4-amino-4,6-dideoxy-alpha-D-mannose. GDP-4-amino-4,6-dideoxy-alpha-D-mannose + 2-Oxoglutarate <=> GDP-4-dehydro-6-deoxy-D-mannose + L-Glutamate (R10460, EC 2.6.1.102). Catalysed by perosamine synthetase: SP60_02340.

[Serine biosynthesis, glycerate-3P => serine (module M00020, partly present)]
Step 1: 3-Phospho-D-glycerate <=> 3-Phosphonooxypyruvate. Reaction R01513. No gene is listed for this step.
Step 2: 3-Phosphonooxypyruvate <=> O-Phospho-L-serine. O-Phospho-L-serine + 2-Oxoglutarate <=> 3-Phosphonooxypyruvate + L-Glutamate (R04173, EC 2.6.1.52). Catalysed by phosphoserine aminotransferase: SP60_07260.
Step 3: O-Phospho-L-serine <=> L-Serine. O-Phospho-L-serine + H2O <=> L-Serine + Orthophosphate (R00582, EC 3.1.3.3). Catalysed by phosphoserine phosphatase: SP60_05775.

[Methionine degradation (module M00035, partly present)]
Step 1: L-Methionine <=> S-Adenosyl-L-methionine. Orthophosphate + Diphosphate + S-Adenosyl-L-methionine <=> ATP + L-Methionine + H2O (R00177, EC 2.5.1.6). Catalysed by S-adenosylmethionine synthetase: SP60_06520.
Step 2: S-Adenosyl-L-methionine <=> S-Adenosyl-L-homocysteine. Reaction R04858. No gene is listed for this step.
Step 3: S-Adenosyl-L-homocysteine <=> L-Homocysteine. S-Adenosyl-L-homocysteine + H2O <=> Adenosine + L-Homocysteine (R00192, EC 3.13.2.1). Catalysed by adenosylhomocysteinase: SP60_06515.
Step 4: L-Serine + L-Homocysteine <=> L-Cystathionine. Reaction R01290. No gene is listed for this step.

[UDP-Glc biosynthesis, Glc => UDP-Glc (module M00549, partly present)]
Step 1: alpha-D-Glucose <=> alpha-D-Glucose 6-phosphate. Reaction R01786 or R02189. No gene is listed for this step.
Step 2: alpha-D-Glucose 6-phosphate <=> D-Glucose 1-phosphate. D-Glucose 1-phosphate <=> alpha-D-Glucose 6-phosphate (R00959, EC 5.4.2.2). Catalysed by phosphomannomutase / phosphoglucomutase: SP60_00450.
Step 3: D-Glucose 1-phosphate <=> UDP-glucose. UTP + D-Glucose 1-phosphate <=> Diphosphate + UDP-glucose (R00289, EC 2.7.7.9). Catalysed by UTP--glucose-1-phosphate uridylyltransferase: SP60_01985.

[Guanine ribonucleotide degradation, GMP => Urate (module M00959, partly present)]
Step 1: GMP <=> Guanosine. GMP + H2O <=> Guanosine + Orthophosphate (R01227, EC 3.1.3.5, 3.1.3.-). Catalysed by 5'-nucleotidase: SP60_07025; 5'/3'-nucleotidase: surE; GMP/IMP 5'-nucleotidase: SP60_04640.
Step 2: Guanosine <=> Guanine. Guanosine + Orthophosphate <=> Guanine + alpha-D-Ribose 1-phosphate (R02147, EC 2.4.2.1). Catalysed by purine-nucleoside/S-methyl-5'-thioadenosine phosphorylase / adenosine deaminase: SP60_01345; purine/pyrimidine-nucleoside phosphorylase: SP60_05475.
Step 3: Guanine <=> Xanthine. Reaction R01676. No gene is listed for this step.
Step 4: Xanthine <=> Urate. Reaction R02103 or R02107. No gene is listed for this step.

[GDP-DDmanHep biosynthesis, sedoheptulose-7P => GDP-DDmanHep (module M01028, partly present)]
Step 1: Sedoheptulose 7-phosphate <=> D-glycero-alpha-D-manno-Heptose 7-phosphate (R09769, EC 5.3.1.28). Catalysed by D-sedoheptulose 7-phosphate isomerase: SP60_02410.
Step 2: D-glycero-alpha-D-manno-Heptose 7-phosphate <=> D-glycero-alpha-D-manno-Heptose 1,7-bisphosphate. Reaction R09770. No gene is listed for this step.
Step 3: D-glycero-alpha-D-manno-Heptose 1,7-bisphosphate <=> D-glycero-alpha-D-manno-Heptose 1-phosphate. D-glycero-alpha-D-manno-Heptose 1,7-bisphosphate + H2O <=> D-glycero-alpha-D-manno-Heptose 1-phosphate + Orthophosphate (R09771, EC 3.1.3.83). Catalysed by D-glycero-D-manno-heptose 1,7-bisphosphate phosphatase: SP60_02390.
Step 4: D-glycero-alpha-D-manno-Heptose 1-phosphate <=> GDP-D-glycero-alpha-D-manno-heptose. Reaction R09772. No gene is listed for this step.

[Further reactions]
- 3-Oxopropanoate <=> 3-Hydroxypropanoate. 3-Hydroxypropanoate + NADP+ <=> 3-Oxopropanoate + NADPH + H+ (R09289, EC 1.1.1.-). Catalysed by 3-hydroxypropanoate dehydrogenase: SP60_01565.
- Propenoyl-CoA <=> Propanoyl-CoA. Propanoyl-CoA + NADP+ <=> Propenoyl-CoA + NADPH + H+ (R00919, EC 1.3.1.-). Catalysed by acrylyl-CoA reductase (NADPH): SP60_00595.
- Pyruvate <=> Phosphoenolpyruvate. ATP + Pyruvate + H2O <=> AMP + Phosphoenolpyruvate + Orthophosphate (R00199, EC 2.7.9.2). Catalysed by pyruvate, water dikinase: SP60_05945.
- 2-Oxoglutarate <=> L-Glutamate. L-Glutamate + NADP+ + H2O <=> 2-Oxoglutarate + Ammonia + NADPH + H+ (R00248, EC 1.4.1.13). Catalysed by glutamate synthase (NADPH) large chain: SP60_03575; glutamate synthase (NADPH) small chain: SP60_01875.
- 5'-Methylthioadenosine <=> S-Methyl-5-thio-D-ribose 1-phosphate. 5'-Methylthioadenosine + Orthophosphate <=> Adenine + S-Methyl-5-thio-D-ribose 1-phosphate (R01402, EC 2.4.2.28). Catalysed by purine-nucleoside/S-methyl-5'-thioadenosine phosphorylase / adenosine deaminase: SP60_01345.
- Cobyrinate <=> Cob(II)yrinate a,c diamide. Cobyrinate + 2 L-Glutamine + 2 ATP + 2 H2O <=> Cob(II)yrinate a,c diamide + 2 L-Glutamate + 2 ADP + 2 Orthophosphate (R05815, EC 6.3.5.11). Catalysed by cobyrinic acid a,c-diamide synthase: SP60_01810.
- trans-Anhydromevalonate 5-phosphate <=> Isopentenyl phosphate. trans-Anhydromevalonate 5-phosphate <=> Isopentenyl phosphate + CO2 (R12895, EC 4.1.1.126). Catalysed by flavin prenyltransferase: SP60_05395.
- Hydrogenobyrinate <=> Hydrogenobyrinate a,c diamide. Hydrogenobyrinate + 2 L-Glutamine + 2 ATP + 2 H2O <=> Hydrogenobyrinate a,c diamide + 2 Orthophosphate + 2 L-Glutamate + 2 ADP (R05224, EC 6.3.5.9). Catalysed by cobyrinic acid a,c-diamide synthase: SP60_01810.
- alpha-D-Glucose 6-phosphate <=> beta-D-Glucose 6-phosphate (R02739, EC 5.3.1.9). Catalysed by glucose-6-phosphate isomerase: SP60_01990.
- Uridine <=> alpha-D-Ribose 1-phosphate. Uridine + Orthophosphate <=> Uracil + alpha-D-Ribose 1-phosphate (R01876, EC 2.4.2.2). Catalysed by purine/pyrimidine-nucleoside phosphorylase: SP60_05475.
- 1,4-Dihydroxy-2-naphthoate + all-trans-Polyprenyl diphosphate <=> Demethylmenaquinol. all-trans-Polyprenyl diphosphate + 1,4-Dihydroxy-2-naphthoate <=> Demethylmenaquinol + Diphosphate + CO2 (R10757, EC 2.5.1.74). Catalysed by 1,4-dihydroxy-2-naphthoate polyprenyltransferase: SP60_00115.
- Demethylmenaquinol <=> Menaquinol. Demethylmenaquinol + S-Adenosyl-L-methionine <=> Menaquinol + S-Adenosyl-L-homocysteine (R09736, EC 2.1.1.163). Catalysed by demethylmenaquinone methyltransferase / 2-methoxy-6-polyprenyl-1,4-benzoquinol methylase: ubiE.
- 2-Polyprenylphenol <=> 2-Polyprenyl-6-hydroxyphenol. 2-Polyprenylphenol + NADPH + H+ + Oxygen <=> 2-Polyprenyl-6-hydroxyphenol + NADP+ + H2O (R08768, EC 1.14.13.240). Catalysed by 2-polyprenylphenol 6-hydroxylase: SP60_03185.
- Cob(II)yrinate a,c diamide <=> Adenosyl cobyrinate a,c diamide. 2 ATP + 2 Cob(II)yrinate a,c diamide + [Reduced NADPH---hemoprotein reductase] <=> 2 Triphosphate + 2 Adenosyl cobyrinate a,c diamide + [Oxidized NADPH---hemoprotein reductase] (R12184, EC 2.5.1.17). Catalysed by cob(I)alamin adenosyltransferase: SP60_07245.
- Coproporphyrin III <=> Fe-coproporphyrin III. Fe-coproporphyrin III + 2 H+ <=> Coproporphyrin III + Fe2+ (R11329, EC 4.99.1.9). Catalysed by protoporphyrin/coproporphyrin ferrochelatase: hemH.
- L-Leucine <=> 4-Methyl-2-oxopentanoate. L-Leucine + 2-Oxoglutarate <=> 4-Methyl-2-oxopentanoate + L-Glutamate (R01090, EC 2.6.1.42). Catalysed by branched-chain amino acid aminotransferase: SP60_07605.
- Oxaloacetate <=> L-Aspartate. L-Aspartate + 2-Oxoglutarate <=> Oxaloacetate + L-Glutamate (R00355, EC 2.6.1.1). Catalysed by aspartate aminotransferase: SP60_00675.
- Anthraniloyl-CoA <=> 2-Methylquinolin-4-ol. Anthraniloyl-CoA + 2 Malonyl-CoA <=> 2-Methylquinolin-4-ol + 3 CO2 + 3 CoA (R12049, EC 2.3.1.-). Catalysed by acyl carrier protein: SP60_07840.
- Indoleglycerol phosphate <=> Indole. Indoleglycerol phosphate <=> Indole + D-Glyceraldehyde 3-phosphate (R02340, EC 4.2.1.20). Catalysed by tryptophan synthase alpha chain: SP60_03640; tryptophan synthase beta chain: SP60_01665, SP60_03680, SP60_04910.
- Hydroxylamine <=> Nitrite. Hydroxylamine + H2O + 4 Ferricytochrome c <=> Nitrite + 4 Ferrocytochrome c + 5 H+ (R10164, EC 1.7.2.6). Catalysed by hydroxylamine dehydrogenase: SP60_06870.
- Acetate <=> Acetyl-CoA. ATP + Acetate + CoA <=> AMP + Diphosphate + Acetyl-CoA (R00235, EC 6.2.1.1). Catalysed by acetyl-CoA synthetase: SP60_00835.
- 5,10-Methylenetetrahydrofolate <=> 5-Methyltetrahydrofolate. 5-Methyltetrahydrofolate + NAD+ <=> 5,10-Methylenetetrahydrofolate + NADH + H+ (R07168, EC 1.5.1.54). Catalysed by methylenetetrahydrofolate reductase (NADH): SP60_01770.
- Thiamin monophosphate <=> Thiamine. Thiamin monophosphate + H2O <=> Thiamine + Orthophosphate (R02135, EC 3.1.3.100). Catalysed by ribosome biogenesis GTPase / thiamine phosphate phosphatase: SP60_07560.
- UDP-N-acetyl-alpha-D-glucosamine <=> UDP-2-acetamido-2,6-dideoxy-beta-L-arabino-hexos-4-ulose. UDP-N-acetyl-alpha-D-glucosamine <=> UDP-2-acetamido-2,6-dideoxy-beta-L-arabino-hexos-4-ulose + H2O (R09697, EC 4.2.1.115). Catalysed by UDP-N-acetylglucosamine 4,6-dehydratase: SP60_02235.
- UDP-N-acetyl-alpha-D-glucosamine <=> UDP-2-acetamido-4-dehydro-2,6-dideoxyglucose. UDP-N-acetyl-alpha-D-glucosamine <=> UDP-2-acetamido-4-dehydro-2,6-dideoxyglucose + H2O (R10266, EC 4.2.1.135). Catalysed by UDP-N-acetylglucosamine 4,6-dehydratase: SP60_01995.
- L-Threonine <=> 2-Oxobutanoate. L-Threonine <=> 2-Oxobutanoate + Ammonia (R00996, EC 4.3.1.19). Catalysed by threonine dehydratase: SP60_00750.
- 7,8-Dihydroneopterin 3'-triphosphate <=> 6-Pyruvoyltetrahydropterin. 7,8-Dihydroneopterin 3'-triphosphate <=> 6-Pyruvoyltetrahydropterin + Triphosphate (R04286, EC 4.2.3.12). Catalysed by 6-pyruvoyltetrahydropterin/6-carboxytetrahydropterin synthase: SP60_01530.
- L-Serine <=> O-Acetyl-L-serine. L-Serine + Acetyl-CoA <=> O-Acetyl-L-serine + CoA (R00586, EC 2.3.1.30). Catalysed by serine O-acetyltransferase: SP60_07640.
- Ammonia <=> L-Glutamine. ATP + L-Glutamate + Ammonia <=> ADP + Orthophosphate + L-Glutamine (R00253, EC 6.3.1.2). Catalysed by glutamine synthetase: glnA (SP60_00180).
- O-Phospho-L-homoserine <=> L-Threonine. O-Phospho-L-homoserine + H2O <=> L-Threonine + Orthophosphate (R01466, EC 4.2.3.1). Catalysed by threonine synthase: SP60_06335.
- L-Serine <=> Pyruvate. L-Serine <=> Pyruvate + Ammonia (R00220, EC 4.3.1.17, 4.3.1.19). Catalysed by L-serine dehydratase: SP60_03675; threonine dehydratase: SP60_00750.
- 8-Amino-7-(carboxyamino)nonanoate <=> Dethiobiotin. 8-Amino-7-(carboxyamino)nonanoate + ATP <=> Dethiobiotin + ADP + Orthophosphate (R12934, EC 6.3.3.3). Catalysed by dethiobiotin synthetase: SP60_04050.
- CDP-4-dehydro-6-deoxy-D-glucose <=> CDP-4-dehydro-3,6-dideoxy-D-glucose. CDP-4-dehydro-3,6-dideoxy-D-glucose + NAD+ + H2O <=> CDP-4-dehydro-6-deoxy-D-glucose + NADH + H+ (R03391, EC 1.17.1.1). Catalysed by CDP-4-dehydro-6-deoxyglucose reductase, E3: SP60_06365.
- CDP-4-dehydro-6-deoxy-D-glucose <=> CDP-4-dehydro-3,6-dideoxy-D-glucose. CDP-4-dehydro-3,6-dideoxy-D-glucose + NADP+ + H2O <=> CDP-4-dehydro-6-deoxy-D-glucose + NADPH + H+ (R03392, EC 1.17.1.1). Catalysed by CDP-4-dehydro-6-deoxyglucose reductase, E3: SP60_06365.
- 1D-myo-Inositol 3-phosphate <=> myo-Inositol. 1D-myo-Inositol 3-phosphate + H2O <=> myo-Inositol + Orthophosphate (R01187, EC 3.1.3.25). Catalysed by myo-inositol-1(or 4)-monophosphatase: SP60_00215.
- (S)-Malate <=> Pyruvate + CO2. (S)-Malate + NADP+ <=> Pyruvate + CO2 + NADPH + H+ (R00216, EC 1.1.1.40). Catalysed by malate dehydrogenase (oxaloacetate-decarboxylating)(NADP+): SP60_05970.
- 1-Acyl-sn-glycerol 3-phosphate <=> Phosphatidate. Phosphatidate + CoA <=> 1-Acyl-sn-glycerol 3-phosphate + Acyl-CoA (R02241, EC 2.3.1.51). Catalysed by 1-acyl-sn-glycerol-3-phosphate acyltransferase: SP60_00235.
- (S)-1-Pyrroline-5-carboxylate <=> L-Proline. L-Proline + NAD+ <=> (S)-1-Pyrroline-5-carboxylate + NADH + H+ (R01248, EC 1.5.1.2). Catalysed by pyrroline-5-carboxylate reductase: SP60_04775.
- dTDP-4-oxo-6-deoxy-D-glucose <=> dTDP-4-amino-4,6-dideoxy-D-galactose. dTDP-4-amino-4,6-dideoxy-D-galactose + 2-Oxoglutarate <=> dTDP-4-oxo-6-deoxy-D-glucose + L-Glutamate (R04438, EC 2.6.1.59). Catalysed by dTDP-4-amino-4,6-dideoxygalactose transaminase: SP60_02010.
- Prephenate <=> Phenylpyruvate. Prephenate <=> Phenylpyruvate + H2O + CO2 (R01373, EC 4.2.1.51). Catalysed by chorismate mutase / prephenate dehydratase: SP60_07265.
- Phenylpyruvate <=> L-Phenylalanine. L-Phenylalanine + 2-Oxoglutarate <=> Phenylpyruvate + L-Glutamate (R00694, EC 2.6.1.1, 2.6.1.9). Catalysed by aspartate aminotransferase: SP60_00675; histidinol-phosphate aminotransferase: SP60_03060, SP60_07270.
- L-Arogenate <=> L-Phenylalanine. L-Arogenate <=> L-Phenylalanine + H2O + CO2 (R00691, EC 4.2.1.51). Catalysed by chorismate mutase / prephenate dehydratase: SP60_07265.
- Nitrate <=> Nitrite. Nitrate + Hydroquinone <=> Nitrite + Quinone + H2O (R09497, EC 1.7.5.1). Catalysed by nitrate reductase / nitrite oxidoreductase, alpha subunit: narZ; nitrate reductase / nitrite oxidoreductase, beta subunit: narH; nitrate reductase gamma subunit: narI.
- D-Glucose 1-phosphate <=> D-Glucose 6-phosphate (R08639, EC 5.4.2.2). Catalysed by phosphomannomutase / phosphoglucomutase: SP60_00450.
- Hexadecanoic acid <=> Palmitoyl-CoA. ATP + Hexadecanoic acid + CoA <=> AMP + Palmitoyl-CoA + Diphosphate (R01280, EC 6.2.1.3). Catalysed by long-chain-fatty-acid---CoA ligase: SP60_02180.
- Ubiquinone + NADH + H+ => Ubiquinol + NAD+. Ubiquinone + NADH + H+ + 4 H+ <=> Ubiquinol + NAD+ + 4 H+ (R11945, EC 7.1.1.2). Catalysed by NADH-quinone oxidoreductase subunit A: SP60_05615; NADH-quinone oxidoreductase subunit B: SP60_05620; NADH-quinone oxidoreductase subunit C: SP60_05625; NADH-quinone oxidoreductase subunit D: SP60_05630; NADH-quinone oxidoreductase subunit E: SP60_05635; NADH-quinone oxidoreductase subunit F: SP60_05640; NADH-quinone oxidoreductase subunit G: SP60_05645; NADH-quinone oxidoreductase subunit H: SP60_05650; NADH-quinone oxidoreductase subunit I: SP60_05655; NADH-quinone oxidoreductase subunit J: SP60_05660; NADH-quinone oxidoreductase subunit K: SP60_05665; NADH-quinone oxidoreductase subunit L: SP60_05670; NADH-quinone oxidoreductase subunit M: SP60_05675; NADH-quinone oxidoreductase subunit N: SP60_05680.
- D-Ribose 5-phosphate <=> 5-Phospho-alpha-D-ribose 1-diphosphate. ATP + D-Ribose 5-phosphate <=> AMP + 5-Phospho-alpha-D-ribose 1-diphosphate (R01049, EC 2.7.6.1). Catalysed by ribose-phosphate pyrophosphokinase: SP60_04735.
- Thiosulfate <=> Sulfate. Thiosulfate + 5 H2O + 8 Ferricytochrome c <=> 2 Sulfate + 8 Ferrocytochrome c + 10 H+ (R10151). Catalysed by L-cysteine S-thiosulfotransferase: SP60_06060; L-cysteine S-thiosulfotransferase: SP60_06045; S-sulfosulfanyl-L-cysteine sulfohydrolase: SP60_05195; sulfur-oxidizing protein SoxY: SP60_04815, SP60_06050, SP60_06905; sulfur-oxidizing protein SoxZ: SP60_04810, SP60_06055, SP60_06910.
- Hydrogen sulfide <=> Sulfur. Hydrogen sulfide + 2 Ferricytochrome c <=> Sulfur + 2 Ferrocytochrome c + 2 H+ (R09499, EC 1.8.2.3). Catalysed by sulfide dehydrogenase [flavocytochrome c] flavoprotein chain: SP60_06935; cytochrome subunit of sulfide dehydrogenase: SP60_06930.
- 2-Oxoadipate <=> Glutaryl-CoA. 2-Oxoadipate + CoA + NAD+ <=> Glutaryl-CoA + CO2 + NADH + H+ (R01933, EC 1.2.1.-). Catalysed by dihydrolipoyl dehydrogenase: SP60_03105.
- Malonyl-[acyl-carrier protein] + Hexadecanoyl-[acp] <=> 3-Oxostearoyl-[acp]. Hexadecanoyl-[acp] + Malonyl-[acyl-carrier protein] <=> 3-Oxostearoyl-[acp] + Acyl-carrier protein + CO2 (R07762, EC 2.3.1.179, 2.3.1.41). Catalysed by 3-oxoacyl-[acyl-carrier-protein] synthase I: SP60_03445; 3-oxoacyl-[acyl-carrier-protein] synthase II: SP60_07835.
- 3-Oxostearoyl-[acp] <=> (3R)-3-Hydroxyoctadecanoyl-[acyl-carrier protein]. 3-Oxostearoyl-[acp] + NADPH + H+ <=> (3R)-3-Hydroxyoctadecanoyl-[acyl-carrier protein] + NADP+ (R07763, EC 1.1.1.100). Catalysed by 3-oxoacyl-[acyl-carrier protein] reductase: fabG.
- (3R)-3-Hydroxyoctadecanoyl-[acyl-carrier protein] <=> (2E)-Octadecenoyl-[acp]. (3R)-3-Hydroxyoctadecanoyl-[acyl-carrier protein] <=> (2E)-Octadecenoyl-[acp] + H2O (R07764, EC 2.3.1.-, 4.2.1.-). Catalysed by 3-hydroxyacyl-[acyl-carrier-protein] dehydratase: SP60_07890.
- (2E)-Octadecenoyl-[acp] <=> Octadecanoyl-[acyl-carrier protein]. (2E)-Octadecenoyl-[acp] + NADH + H+ <=> Octadecanoyl-[acyl-carrier protein] + NAD+ (R07765, EC 1.3.1.9). Catalysed by enoyl-[acyl-carrier protein] reductase I: SP60_07125.
- L-Glutamate <=> L-Glutamine. L-Glutamine + H2O <=> L-Glutamate + Ammonia (R00256, EC 6.3.5.5). Catalysed by carbamoyl-phosphate synthase large subunit: carB; carbamoyl-phosphate synthase small subunit: SP60_01930.
- 2-Oxoglutarate <=> L-Glutamate. 2 L-Glutamate + NADP+ <=> L-Glutamine + 2-Oxoglutarate + NADPH + H+ (R00114, EC 1.4.1.13). Catalysed by glutamate synthase (NADPH) large chain: SP60_03575; glutamate synthase (NADPH) small chain: SP60_01875.
- (4R)-4-Hydroxy-2-oxoglutarate <=> L-erythro-4-Hydroxyglutamate. L-erythro-4-Hydroxyglutamate + 2-Oxoglutarate <=> (4R)-4-Hydroxy-2-oxoglutarate + L-Glutamate (R05052, EC 2.6.1.1). Catalysed by aspartate aminotransferase: SP60_00675.
- (4R)-4-Hydroxy-2-oxoglutarate <=> L-erythro-4-Hydroxyglutamate. D-Aspartate + (4R)-4-Hydroxy-2-oxoglutarate <=> Oxaloacetate + L-erythro-4-Hydroxyglutamate (R05053, EC 2.6.1.21). Catalysed by D-alanine transaminase: SP60_00340.
- Glyoxylate <=> Glycolate. Glycolate + Acceptor <=> Glyoxylate + Reduced acceptor (R00476, EC 1.1.99.14). Catalysed by glycolate dehydrogenase FAD-linked subunit: SP60_01470; glycolate dehydrogenase FAD-binding subunit: SP60_01465; glycolate dehydrogenase iron-sulfur subunit: glcF.
- L-Serine + Glyoxylate <=> Glycine + Hydroxypyruvate. L-Serine + Pyruvate <=> Hydroxypyruvate + L-Alanine (R00585, EC 2.6.1.51). Catalysed by alanine-glyoxylate transaminase / serine-glyoxylate transaminase / serine-pyruvate transaminase: SP60_01480.
- Pyruvate <=> (S)-Lactate. (S)-Lactate + 2 Ferricytochrome c <=> Pyruvate + 2 Ferrocytochrome c + 2 H+ (R00196, EC 1.1.2.3). Catalysed by L-lactate dehydrogenase (cytochrome): SP60_01475.
- Acetate <=> Acetyl adenylate. ATP + Acetate <=> Diphosphate + Acetyl adenylate (R00316, EC 6.2.1.1). Catalysed by acetyl-CoA synthetase: SP60_00835.
- Acetyl adenylate <=> Acetyl-CoA. Acetyl adenylate + CoA <=> AMP + Acetyl-CoA (R00236, EC 6.2.1.1). Catalysed by acetyl-CoA synthetase: SP60_00835.
- Acetaldehyde <=> Acetate. Acetaldehyde + NADP+ + H2O <=> Acetate + NADPH + H+ (R00711, EC 1.2.1.-). Catalysed by aldehyde dehydrogenase: SP60_01425.
- Pyruvate <=> Acetyl-CoA. Pyruvate + CoA + NAD+ <=> Acetyl-CoA + CO2 + NADH + H+ (R00209, EC 1.2.1.104). Catalysed by pyruvate dehydrogenase E1 component: aceE (SP60_00440); dihydrolipoyl dehydrogenase: SP60_03105; pyruvate dehydrogenase E2 component (dihydrolipoyllysine-residue acetyltransferase): SP60_03100.
- L-Cysteate <=> 3-Sulfopyruvate. L-Cysteate + 2-Oxoglutarate <=> 3-Sulfopyruvate + L-Glutamate (R02433, EC 2.6.1.1). Catalysed by aspartate aminotransferase: SP60_00675.
- Pyruvate <=> D-Alanine. D-Alanine + 2-Oxoglutarate <=> Pyruvate + D-Glutamate (R01148, EC 2.6.1.21). Catalysed by D-alanine transaminase: SP60_00340.
- D-Alanine <=> D-Alanyl-D-alanine. ATP + 2 D-Alanine <=> ADP + Orthophosphate + D-Alanyl-D-alanine (R01150, EC 6.3.2.4). Catalysed by D-alanine-D-alanine ligase: SP60_06390.
- Pyruvate <=> D-Alanine. D-Amino acid + Pyruvate <=> 2-Oxo acid + D-Alanine (R01344, EC 2.6.1.21). Catalysed by D-alanine transaminase: SP60_00340.
- Pyruvate <=> Mercaptopyruvate. Mercaptopyruvate + Thioredoxin <=> Hydrogen sulfide + Pyruvate + Thioredoxin disulfide (R03105, EC 2.8.1.2). Catalysed by thiosulfate/3-mercaptopyruvate sulfurtransferase: SP60_07110, SP60_07780.
- 3-Sulfinylpyruvate <=> 3-Sulfino-L-alanine. 3-Sulfino-L-alanine + 2-Oxoglutarate <=> 3-Sulfinylpyruvate + L-Glutamate (R02619, EC 2.6.1.1). Catalysed by aspartate aminotransferase: SP60_00675.
- L-Cysteine + [Enzyme]-cysteine <=> [Enzyme]-S-sulfanylcysteine. [Enzyme]-cysteine + L-Cysteine <=> [Enzyme]-S-sulfanylcysteine + L-Alanine (R07460, EC 2.8.1.7). Catalysed by cysteine desulfurase: SP60_07650.
- Mercaptopyruvate <=> L-Cysteine. L-Cysteine + 2-Oxoglutarate <=> Mercaptopyruvate + Glutamate (R00896, EC 2.6.1.1). Catalysed by aspartate aminotransferase: SP60_00675.
- Phosphoenolpyruvate <=> Pyruvate. Nucleoside triphosphate + Pyruvate <=> NDP + Phosphoenolpyruvate (R02320, EC 2.7.1.40). Catalysed by pyruvate kinase: SP60_04475.
- Oxaloacetate <=> L-Aspartate. L-Aspartate + H2O + Oxygen <=> Oxaloacetate + Ammonia + Hydrogen peroxide (R00357, EC 1.4.3.16). Catalysed by L-aspartate oxidase: SP60_03120.
- Oxaloacetate <=> Pyruvate. Oxaloacetate + 2 Sodium cation <=> Pyruvate + CO2 + 2 Sodium cation (R12212, EC 7.2.4.2). Catalysed by oxaloacetate decarboxylase (Na+ extruding) subunit alpha: SP60_01750; oxaloacetate decarboxylase (Na+ extruding) subunit gamma: SP60_01755; carboxybiotin decarboxylase: SP60_01745.
- 2-Oxoglutarate <=> Succinyl-CoA. 2-Oxoglutarate + CoA + NAD+ <=> Succinyl-CoA + CO2 + NADH + H+ (R08549, EC 1.2.1.105). Catalysed by dihydrolipoyl dehydrogenase: SP60_03105.
- D-Phenylalanine <=> Phenylpyruvate. D-Phenylalanine + H2O + Quinone <=> Phenylpyruvate + Ammonia + Hydroquinone (R01374, EC 1.4.5.1). Catalysed by D-amino-acid dehydrogenase: SP60_04355.
- D-Phenylalanine <=> Phenylpyruvate. D-Phenylalanine + 2-Oxoglutarate <=> Phenylpyruvate + D-Glutamate (R01582, EC 2.6.1.21). Catalysed by D-alanine transaminase: SP60_00340.
- Itaconate <=> Itaconyl-CoA. ATP + Itaconate + CoA <=> ADP + Orthophosphate + Itaconyl-CoA (R02404, EC 6.2.1.5). Catalysed by succinyl-CoA synthetase alpha subunit: SP60_05115; succinyl-CoA synthetase beta subunit: sucC.
- D-Fructose 6-phosphate <=> D-Fructose 1,6-bisphosphate. Diphosphate + D-Fructose 6-phosphate <=> Orthophosphate + D-Fructose 1,6-bisphosphate (R00764, EC 2.7.1.90). Catalysed by ATP-dependent phosphofructokinase / diphosphate-dependent phosphofructokinase: SP60_04625.
- GTP <=> Guanosine 3'-diphosphate 5'-triphosphate. ATP + GTP <=> AMP + Guanosine 3'-diphosphate 5'-triphosphate (R00429, EC 2.7.6.5). Catalysed by GTP diphosphokinase / guanosine-3',5'-bis(diphosphate) 3'-diphosphatase: SP60_00035.
- Guanosine 3',5'-bis(diphosphate) <=> GDP. Guanosine 3',5'-bis(diphosphate) + H2O <=> GDP + Diphosphate (R00336, EC 3.1.7.2). Catalysed by GTP diphosphokinase / guanosine-3',5'-bis(diphosphate) 3'-diphosphatase: SP60_00035.
- GDP <=> GTP. GTP + Pyruvate <=> GDP + Phosphoenolpyruvate (R00430, EC 2.7.1.40). Catalysed by pyruvate kinase: SP60_04475.
- Xanthosine 5'-phosphate <=> Xanthosine. Xanthosine 5'-phosphate + H2O <=> Xanthosine + Orthophosphate (R02719, EC 3.1.3.5). Catalysed by 5'-nucleotidase: SP60_07025; 5'/3'-nucleotidase: surE.
- Xanthosine <=> Xanthine. Xanthosine + Orthophosphate <=> Xanthine + alpha-D-Ribose 1-phosphate (R02297, EC 2.4.2.1). Catalysed by purine/pyrimidine-nucleoside phosphorylase: SP60_05475.
- dGTP <=> dGMP. dGTP + H2O <=> dGMP + Diphosphate (R01855, EC 3.6.1.-). Catalysed by XTP/dITP diphosphohydrolase: SP60_05565.
- Deoxyguanosine <=> dGMP. dGMP + H2O <=> Deoxyguanosine + Orthophosphate (R01968, EC 3.1.3.5). Catalysed by 5'-nucleotidase: SP60_07025; 5'/3'-nucleotidase: surE.
- GTP <=> dGTP. GTP + Formate <=> dGTP + CO2 + H2O (R11633, EC 1.1.98.6). Catalysed by ribonucleoside-triphosphate reductase (formate): SP60_03935.
- Dihydrofolate <=> Folate. Dihydrofolate + NAD+ <=> Folate + NADH + H+ (R02235, EC 1.5.1.3). Catalysed by dihydrofolate reductase: SP60_03585.
- Folate <=> Tetrahydrofolate. Tetrahydrofolate + 2 NAD+ <=> Folate + 2 NADH + 2 H+ (R00937, EC 1.5.1.3). Catalysed by dihydrofolate reductase: SP60_03585.
- Tetrahydrofolate <=> 10-Formyltetrahydrofolate. 10-Formyltetrahydrofolate + H2O <=> Formate + Tetrahydrofolate (R00944, EC 3.5.1.10). Catalysed by formyltetrahydrofolate deformylase: SP60_06690.
- Folinic acid <=> 5,10-Methenyltetrahydrofolate. ATP + Folinic acid + H+ <=> ADP + Orthophosphate + 5,10-Methenyltetrahydrofolate (R02301, EC 6.3.3.2). Catalysed by 5-formyltetrahydrofolate cyclo-ligase: SP60_03180.
- Tetrahydrofolate <=> 10-Formyltetrahydrofolate. L-Methionyl-tRNA + 10-Formyltetrahydrofolate <=> Tetrahydrofolate + N-Formylmethionyl-tRNA (R03940, EC 2.1.2.9). Catalysed by methionyl-tRNA formyltransferase: SP60_06205.
